One subsystem of Latilactobacillus_fuchuensis_ELA214068__testmultiplegenomes.RAST.fbamodel (TheMEMOLab/SalmonMicrobialGenomeAtlas_SMGA), a genome-scale metabolic model of Latilactobacillus fuchuensis: 3 reactions and 6 genes.
The model file names no subsystems; reactions are grouped by the subsystem or pathway that their identifiers have in BiGG, VMH, KEGG or MetaCyc, so a group may be only a fragment of its pathway.

1. ATP:glycerol 3-phosphotransferase, EC 2.7.1.30
   ATP + Glycerol -> ADP + H+ + Glycerol-3-phosphate  (cytosol_0)
   Genes: Latilactobacillus_fuchuensis_ELA214068__testmultiplegenomes.RAST.CDS.1266

2. Glycerol:NAD+ oxidoreductase, EC 1.1.1.-, 1.1.1.1, 1.1.1.21
   NAD + Glycerol <-> NADH + H+ + D-Glyceraldehyde  (cytosol_0)
   Genes: Latilactobacillus_fuchuensis_ELA214068__testmultiplegenomes.RAST.CDS.1317 or Latilactobacillus_fuchuensis_ELA214068__testmultiplegenomes.RAST.CDS.1166 or Latilactobacillus_fuchuensis_ELA214068__testmultiplegenomes.RAST.CDS.455 or Latilactobacillus_fuchuensis_ELA214068__testmultiplegenomes.RAST.CDS.396

3. propane-1,3-diol:NAD+ 1-oxidoreductase, EC 1.1.1.202
   NAD + 1,3-Propanediol <-> NADH + H+ + 3-Hydroxypropanal  (cytosol_0)
   Genes: Latilactobacillus_fuchuensis_ELA214068__testmultiplegenomes.RAST.CDS.1400

Genes: Latilactobacillus_fuchuensis_ELA214068__testmultiplegenomes.RAST.CDS.1266, Latilactobacillus_fuchuensis_ELA214068__testmultiplegenomes.RAST.CDS.1317, Latilactobacillus_fuchuensis_ELA214068__testmultiplegenomes.RAST.CDS.1166, Latilactobacillus_fuchuensis_ELA214068__testmultiplegenomes.RAST.CDS.455, Latilactobacillus_fuchuensis_ELA214068__testmultiplegenomes.RAST.CDS.396, Latilactobacillus_fuchuensis_ELA214068__testmultiplegenomes.RAST.CDS.1400

Subsystem: Glycerolipid metabolism